One subsystem of unknown_taxon_SEED_model (freiburgermsu/CommScores), a genome-scale metabolic model of an organism or community that the file does not name: 9 reactions and 15 genes.
The model file names no subsystems; reactions are grouped by the subsystem or pathway that their identifiers have in BiGG, VMH, KEGG or MetaCyc, so a group may be only a fragment of its pathway.

- NADP + 5-Methyltetrahydrofolate ⇌ NADPH + H+ + 5-10-Methylenetetrahydrofolate in the cytosol. 5-methyltetrahydrofolate:NADP+ oxidoreductase (EC 1.5.1.20), encoded by RP1_S2_assembly.RAST.CDS.5151 or RP1_S2_assembly.RAST.CDS.5151_mRNA.
- NADP + 5-10-Methylenetetrahydrofolate ⇌ NADPH + 5-10-Methenyltetrahydrofolate in the cytosol. 5,10-methylenetetrahydrofolate:NADP+ oxidoreductase (EC 1.5.1.5), encoded by RP1_S2_assembly.RAST.CDS.4193.
- H2O + 5-10-Methenyltetrahydrofolate ⇌ H+ + 10-Formyltetrahydrofolate in the cytosol. 5,10-Methenyltetrahydrofolate 5-hydrolase(decyclizing) (EC 3.5.4.9), encoded by RP1_S2_assembly.RAST.CDS.4193.
- 2 H+ + Tetrahydrofolate + N-Formyl-GAR ⇌ H2O + 5-10-Methenyltetrahydrofolate + GAR in the cytosol. rxn03005 (EC 2.1.2.2), encoded by RP1_S2_assembly.RAST.CDS.1118 or RP1_S2_assembly.RAST.CDS.1118_mRNA.
- H2O + 5-10-Methenyltetrahydrofolate ⇌ H+ + 5-Formyltetrahydrofolate in the cytosol. S Aminomethyldihydrolipoylprotein 6S tetrahydrofolate aminomethyltransferase ammonia forming (EC 2.1.2.10), encoded by RP1_S2_assembly.RAST.CDS.1070 or RP1_S2_assembly.RAST.CDS.1070_mRNA.
- ATP + 5-Formyltetrahydrofolate → ADP + Phosphate + 5-10-Methenyltetrahydrofolate in the cytosol. 5-Formyltetrahydrofolate cyclo-ligase (ADP-forming) (EC 6.3.3.2), encoded by RP1_S2_assembly.RAST.CDS.2687 or RP1_S2_assembly.RAST.CDS.2687_mRNA.
- NAD + 5-Methyltetrahydrofolate ⇌ NADH + H+ + 5-10-Methylenetetrahydrofolate in the cytosol. 5-methyltetrahydrofolate:NAD+ oxidoreductase (EC 1.5.1.20), encoded by RP1_S2_assembly.RAST.CDS.5151 or RP1_S2_assembly.RAST.CDS.5151_mRNA.
- NADP + Tetrahydrofolate ⇌ NADPH + H+ + Dihydrofolate in the cytosol. 5,6,7,8-Tetrahydrofolate:NADP+ oxidoreductase (EC 1.5.1.3), encoded by (RP1_S2_assembly.RAST.CDS.633 or RP1_S2_assembly.RAST.CDS.633_mRNA) or (RP1_S2_assembly.RAST.CDS.22 or RP1_S2_assembly.RAST.CDS.22_mRNA or RP1_S2_assembly.RAST.CDS.3386 or RP1_S2_assembly.RAST.CDS.3386_mRNA).
- NADP + Dihydrofolate ⇌ NADPH + H+ + Folate in the cytosol. Dihydrofolate:NADP+ oxidoreductase (EC 1.5.1.3), encoded by (RP1_S2_assembly.RAST.CDS.633 or RP1_S2_assembly.RAST.CDS.633_mRNA) or (RP1_S2_assembly.RAST.CDS.22 or RP1_S2_assembly.RAST.CDS.22_mRNA or RP1_S2_assembly.RAST.CDS.3386 or RP1_S2_assembly.RAST.CDS.3386_mRNA).

Subsystem: One carbon pool by folate